AGORA2 Enterococcus faecalis TX0630: Reactions with no subsystem
Organism: Enterococcus faecalis TX0630
16 reactions and 17 genes.

1. ATP synthase (four protons for one ATP) (ATPS4), EC 3.6.3.14
   ADP [cytosol] + 4 H+ [extracellular space] + phosphate [cytosol] -> ATP [cytosol] + H2O [cytosol] + 3 H+ [cytosol]
   Genes: HMPREF9511_RS06910 and unknown genes and HMPREF9511_RS06900 and (HMPREF9511_RS06920 or WP_002356559.1) and unknown gene and HMPREF9511_RS06905 and unknown gene and HMPREF9511_RS06915

2. cytochrome oxidase bd (ubiquinol-8: 2 protons) (CYTBD), EC 1.10.3.14
   2 H+ [cytosol] + 0.5 O2 [cytosol] + Ubiquinol-8 [cytosol] -> H2O [cytosol] + 2 H+ [extracellular space] + Ubiquinone-8 [cytosol]
   Genes: 749508.3.2959_19.peg or 749508.3.2960.peg

3. Fe2 NAD oxidoreductase (FE2DH)
   2 Fe2+ + H+ + NAD+ <-> 2 Fe3+ + NADH  (cytosol)
   Genes: HMPREF9511_RS10445

4. bio1
   0.0079397 10-Formyltetrahydrofolate + 0.0079397 2-Demethylmenaquinone 8 + 0.0079397 5-Methyltetrahydrofolate + 0.0079397 acyl carrier protein + 0.0018061 Peptidoglycan polymer (n subunits) + 0.0079397 Adenosylcobalamin + 0.0018061 Anteisoheptadecanoyllipoteichoic acid (n=24), linked, unsubstituted + 0.0018061 Anteisoheptadecanoyllipoteichoic acid (n=24), linked, N-acetyl-D-glucosamine + 0.0018061 Anteisoheptadecanoyllipoteichoic acid (n=24), linked, D-alanine substituted + 0.0018061 Anteisoheptadecanoyllipoteichoic acid (n=24), linked, glucose substituted + 0.26756 L-alanine + 0.0079397 S-Adenosyl-L-methionine + 0.1934 L-arginine + 0.14833 L-asparagine + 0.14833 L-aspartate + 41.2914 ATP + 0.0079397 calcium(2+) + 0.0079397 Chloride + 0.0085871 cardiolipin (tetraoctadecanoyl, n-C18:0) + 0.0085871 cardiolipin (14-methyl-hexadecanoyl, anteiso-C17) + 0.0085871 cardiolipin (15-methyl-hexadecanoyl, iso-C17) + 0.0079397 CoA + 0.0079397 Co2+ + 0.026124 CTP + 0.0079397 Cu2+ + 0.056954 L-cysteine + 0.016932 dATP + 0.0099445 dCTP + 0.0099445 dGTP + DNA replication + 0.016932 dTTP + 0.0079397 FAD + 0.0079397 Fe2+ + 0.0079397 Fe3+ + 0.261 L-glutamine + 0.261 L-glutamate + 0.40933 Glycine + 0.0018061 glycerol teichoic acid (n=45), linked, unsubstituted + 0.0018061 glycerol teichoic acid (n=45), linked, D-ala substituted + 0.0018061 glycerol teichoic acid (n=45), linked, glucose substituted + 0.0079397 Reduced glutathione + 0.042403 GTP + 41.257 H+ + 0.081948 L-histidine + 0.0018061 Isoheptadecanoyllipoteichoic acid (n=24), linked, unsubstituted + 0.0018061 Isoheptadecanoyllipoteichoic acid (n=24), linked, N-acetyl-D-glucosamine + 0.0018061 Isoheptadecanoyllipoteichoic acid (n=24), linked, D-alanine substituted + 0.0018061 Isoheptadecanoyllipoteichoic acid (n=24), linked, glucose substituted + 0.27043 L-isoleucine + 0.0079397 potassium + 0.34746 L-leucine + 0.3237 L-lysine + 0.1135 L-methionine + 0.0079397 magnesium + 0.0079397 Mn2+ + 0.0079397 Menaquinone 8 + 0.0079397 NAD+ + 0.0079397 NADP+ + 0.0085871 phosphatidylethanolamine (dioctadecanoyl, n-C18:0) + 0.0085871 Phosphatidylethanolamine (14-methyl-hexadecanoyl, anteiso-C17) + 0.0085871 Phosphatidylethanolamine (15-methyl-hexadecanoyl, iso-C17) + 0.0085871 Phosphatidylglycerol (dioctadecanoyl, n-C18:0) + 0.0085871 Phosphatidylglycerol (14-methyl-hexadecanoyl, anteiso-C17) + 0.0085871 Phosphatidylglycerol (15-methyl-hexadecanoyl, iso-C17) + 0.17619 L-phenylalanine + 0.0079397 Protoheme + 0.16103 L-proline + Protein biosynthesis + 0.0079397 Putrescine + 0.0079397 Pyridoxal 5-phosphate + 0.0079397 Ubiquinone-8 + 0.0079397 Riboflavin + RNA transcription + 0.21675 L-serine + 0.0079397 Siroheme + 0.0079397 sulfate + 0.0079397 Spermidine + 0.0018061 Stearoyllipoteichoic acid (n=24), linked, unsubstituted + 0.0018061 Stearoyllipoteichoic acid (n=24), linked, N-acetyl-D-glucosamine + 0.0018061 Stearoyllipoteichoic acid (n=24), linked, D-alanine substituted + 0.0018061 Stearoyllipoteichoic acid (n=24), linked, glucose substituted + 0.0018061 minor teichoic acid (acetylgalactosamine glucose phosphate, n=30) + 0.0079397 5,6,7,8-Tetrahydrofolate + 0.0079397 Thiamine diphosphate + 0.18684 L-threonine + 0.054496 L-tryptophan + 0.11104 L-tyrosine + 0.0018061 Undecaprenyl diphosphate + 0.028225 UTP + 0.30772 L-valine + 0.0079397 Zinc -> 0.0072242 Peptidoglycan polymer (n-1 subunits) + 41.257 ADP + 0.0079397 apoprotein + Produced biomass + 0.0079397 Cobinamide + 0.0079397 5,6-Dimethylbenzimidazole + 45.354 H2O + 41.2491 phosphate + 0.1849 Diphosphate  (cytosol)

5. flavin reductase (NAD) (FLVRx), EC 1.5.1.36, 1.5.1.41
   H+ + NADH + Riboflavin -> NAD+ + Reduced riboflavin  (cytosol)
   Genes: HMPREF9511_RS16000

6. frdo (FRDO), EC 1.18.1.2
   Reduced ferredoxin + NADP+ -> Oxidized ferredoxin + H+ + NADPH  (cytosol)
   Genes: WP_002355149.1

7. hydrogenase (ubiquinone-8: 2 protons) (HYD1), EC 1.12.99.6
   Hydrogen [cytosol] + 2 H+ [cytosol] + Ubiquinone-8 [cytosol] -> 2 H+ [extracellular space] + Ubiquinol-8 [cytosol]
   Genes: unknown genes and HMPREF9511_RS19310 and unknown genes

8. NADH dehydrogenase (ubiquinone-8 ) (NADH5), EC 1.6.5.3
   H+ + NADH + Ubiquinone-8 -> NAD+ + Ubiquinol-8  (cytosol)
   Genes: WP_002381006.1 or WP_002380449.1 or HMPREF9511_RS19280 or HMPREF9511_RS20455

9. NADH dehydrogenase (ubiquinone-8 & 3.5 protons) (NADH6), EC 1.6.5.3
   4.5 H+ [cytosol] + NADH [cytosol] + Ubiquinone-8 [cytosol] -> 3.5 H+ [extracellular space] + NAD+ [cytosol] + Ubiquinol-8 [cytosol]
   Genes: WP_002357559.1

10. cytochrome oxidase bd (menaquinol-8: 2 protons) (CYTBD2), EC 1.10.3.12
   2 H+ [cytosol] + Menaquinol 8 [cytosol] + 0.5 O2 [cytosol] -> H2O [cytosol] + 2 H+ [extracellular space] + Menaquinone 8 [cytosol]
   Genes: 749508.3.2959_19.peg or 749508.3.2960.peg

11. NADH dehydrogenase (menaquinone-8 & 0 protons) (NADH10), EC 1.6.5.3
   H+ + Menaquinone 8 + NADH -> Menaquinol 8 + NAD+  (cytosol)
   Genes: HMPREF9511_RS20455 or HMPREF9511_RS19280 or WP_002381006.1 or WP_002380449.1

12. Trimethylamine N-oxide reductase (menaquinol 8) (TMAOR1), EC 1.6.6.9
   H+ + Menaquinol 8 + Trimethylamine N-oxide -> H2O + Menaquinone 8 + trimethylamine  (cytosol)

13. NADH dehydrogenase (menaquinone-8 & 2 protons) (NADH7), EC 1.6.5.3
   3 H+ [cytosol] + Menaquinone 8 [cytosol] + NADH [cytosol] -> 2 H+ [extracellular space] + Menaquinol 8 [cytosol] + NAD+ [cytosol]
   Genes: WP_002357559.1

14. NADH dehydrogenase (demethylmenaquinone-8 & 2.8 protons) (NADH8), EC 1.6.5.3
   2-Demethylmenaquinone 8 [cytosol] + 3.8 H+ [cytosol] + NADH [cytosol] -> 2-Demethylmenaquinol 8 [cytosol] + 2.8 H+ [extracellular space] + NAD+ [cytosol]
   Genes: WP_002357559.1

15. Trimethylamine N-oxide reductase (demethylmenaquinol 8) (TMAOR2), EC 1.6.6.9
   2-Demethylmenaquinol 8 + H+ + Trimethylamine N-oxide -> 2-Demethylmenaquinone 8 + H2O + trimethylamine  (cytosol)

16. NADH dehydrogenase (demethylmenaquinone-8 & 0 protons) (NADH9), EC 1.6.5.3
   2-Demethylmenaquinone 8 + H+ + NADH -> 2-Demethylmenaquinol 8 + NAD+  (cytosol)
   Genes: HMPREF9511_RS20455 or HMPREF9511_RS19280 or WP_002381006.1 or WP_002380449.1

Genes: HMPREF9511_RS06910, HMPREF9511_RS06900, HMPREF9511_RS06920, WP_002356559.1, HMPREF9511_RS06905, HMPREF9511_RS06915, 749508.3.2959_19.peg, 749508.3.2960.peg, HMPREF9511_RS10445, HMPREF9511_RS16000, WP_002355149.1, HMPREF9511_RS19310, HMPREF9511_RS20455, HMPREF9511_RS19280, WP_002381006.1, WP_002380449.1, WP_002357559.1